Path2Models BMID000000141932: Fatty acid elongation
Organism: Rhizobium fredii (strain HH103)
14 reactions and 11 genes.
The model assigns no subsystems; reactions are grouped by the KEGG pathway of their KEGG reaction, so a group may be only a fragment of its pathway. Arrows are two-way because the pipeline did not curate directions.

1. butanoyl-CoA:acetyl-CoA C-butanoyltransferase (MNXR343_i), EC 2.3.1.155, 2.3.1.16, 2.3.1.9
   CoA + 3-oxohexanoyl-CoA ⇌ acetyl-CoA(4-) + butanoyl-CoA  (intracellular)
   Genes: SFHH103_00189 or SFHH103_00563 or SFHH103_03002 or SFHH103_03290

2. (S)-hydroxyhexanoyl-CoA:NAD+ oxidoreductase (MNXR2901_i), EC 1.1.1.211, 1.1.1.35
   H(+) + NADH(2-) + 3-oxohexanoyl-CoA ⇌ (S)-3-hydroxyhexanoyl-CoA + NAD(+)  (intracellular)
   Genes: SFHH103_00188 or SFHH103_02459

3. (S)-Hydroxyhexanoyl-CoA hydro-lyase (MNXR1866_i), EC 4.2.1.-, 4.2.1.17, 4.2.1.74
   H2O + trans-hex-2-enoyl-CoA ⇌ (S)-3-hydroxyhexanoyl-CoA  (intracellular)
   Genes: SFHH103_00188 or SFHH103_03967 or SFHH103_05143

4. (S)-hydroxyoctanoyl-CoA:NAD+ oxidoreductase (MNXR2902_i), EC 1.1.1.211, 1.1.1.35
   H(+) + NADH(2-) + 3-oxooctanoyl-CoA ⇌ (S)-3-hydroxyoctanoyl-CoA + NAD(+)  (intracellular)
   Genes: SFHH103_00188 or SFHH103_02459

5. (S)-Hydroxyoctanoyl-CoA hydro-lyase (MNXR1867_i), EC 4.2.1.17, 4.2.1.74
   H2O + trans-oct-2-enoyl-CoA ⇌ (S)-3-hydroxyoctanoyl-CoA  (intracellular)
   Genes: SFHH103_00188 or SFHH103_03967 or SFHH103_05143

6. (S)-hydroxydecanoyl-CoA:NAD+ oxidoreductase (MNXR2903_i), EC 1.1.1.211, 1.1.1.35
   H(+) + NADH(2-) + 3-oxodecanoyl-CoA ⇌ (S)-3-hydroxydecanoyl-CoA + NAD(+)  (intracellular)
   Genes: SFHH103_00188 or SFHH103_02459

7. (S)-Hydroxydecanoyl-CoA hydro-lyase (MNXR1868_i), EC 4.2.1.17, 4.2.1.74
   H2O + trans-dec-2-enoyl-CoA ⇌ (S)-3-hydroxydecanoyl-CoA  (intracellular)
   Genes: SFHH103_00188 or SFHH103_03967 or SFHH103_05143

8. (S)-3-hydroxydodecanoyl-CoA:NAD+ oxidoreductase (MNXR2904_i), EC 1.1.1.211, 1.1.1.35
   H(+) + NADH(2-) + 3-oxolauroyl-CoA ⇌ (S)-3-hydroxylauroyl-CoA + NAD(+)  (intracellular)
   Genes: SFHH103_00188 or SFHH103_02459

9. (S)-3-Hydroxydodecanoyl-CoA hydro-lyase (MNXR1869_i), EC 4.2.1.17, 4.2.1.74
   H2O + trans-dodec-2-enoyl-CoA(4-) ⇌ (S)-3-hydroxylauroyl-CoA  (intracellular)
   Genes: SFHH103_00188 or SFHH103_03967 or SFHH103_05143

10. (S)-3-Hydroxytetradecanoyl-CoA:NAD+ oxidoreductase (MNXR2905_i), EC 1.1.1.211, 1.1.1.35
   H(+) + NADH(2-) + 3-oxotetradecanoyl-CoA ⇌ (S)-3-hydroxytetradecanoyl-CoA + NAD(+)  (intracellular)
   Genes: SFHH103_00188 or SFHH103_02459

11. (S)-3-Hydroxytetradecanoyl-CoA hydro-lyase (MNXR1870_i), EC 4.2.1.17, 4.2.1.74
   H2O + trans-tetradec-2-enoyl-CoA ⇌ (S)-3-hydroxytetradecanoyl-CoA  (intracellular)
   Genes: SFHH103_00188 or SFHH103_03967 or SFHH103_05143

12. (S)-3-Hydroxyhexadecanoyl-CoA:NAD+ oxidoreductase (MNXR2906_i), EC 1.1.1.211, 1.1.1.35
   H(+) + NADH(2-) + 3-oxopalmitoyl-CoA(4-) ⇌ NAD(+) + (S)-3-hydroxypalmitoyl-CoA  (intracellular)
   Genes: SFHH103_00188 or SFHH103_02459

13. (S)-3-Hydroxyhexadecanoyl-CoA hydro-lyase (MNXR1871_i), EC 4.2.1.17, 4.2.1.74
   H2O + (E)-hexadec-2-enoyl-CoA ⇌ (S)-3-hydroxypalmitoyl-CoA  (intracellular)
   Genes: SFHH103_00188 or SFHH103_03967 or SFHH103_05143

14. Palmitoyl-CoA hydrolase (MNXR1988_i), EC 3.1.2.2, 3.1.2.22
   H2O + palmitoyl-CoA ⇌ H(+) + palmitate + CoA  (intracellular)
   Genes: SFHH103_01629 or SFHH103_03183 or SFHH103_00113

Genes: SFHH103_00189, SFHH103_00563, SFHH103_03002, SFHH103_03290, SFHH103_00188, SFHH103_02459, SFHH103_03967, SFHH103_05143, SFHH103_01629, SFHH103_03183, SFHH103_00113